SR_RA_Cellulose (itsamit/BovineGut): 6-hydroxymethyl-dihydropterin diphosphate biosynthesis II (Methanocaldococcus)
Organism: an organism or community that the file does not name
3 reactions.
The model file names no subsystems; reactions are grouped by the subsystem or pathway that their identifiers have in BiGG, VMH, KEGG or MetaCyc, so a group may be only a fragment of its pathway.

1. GTP cyclohydrolase IV (rxn20834_c0ra), EC 3.5.4.39
   H2O + GTP → (4R)-4-[(S)-(2-amino-4-oxo-3,4,7,8-tetrahydropteridin-6-yl)(hydroxy)methyl]-1,3,2-dioxaphospholan-2-olate 2-oxide + PPi + Formate + 2 H+  (c0ra)

2. 7,8-dihydroneopterin 2',3'-cyclic phosphate 2'-phosphodiesterase (rxn22816_c0ra)
   H2O + (4R)-4-[(S)-(2-amino-4-oxo-3,4,7,8-tetrahydropteridin-6-yl)(hydroxy)methyl]-1,3,2-dioxaphospholan-2-olate 2-oxide → (1S,2R)-1-(2-amino-4-oxo-3,4,7,8-tetrahydropteridin-6-yl)-1,3-dihydroxypropan-2-yl phosphate + H+  (c0ra)

3. RXN-12358 (rxn22817_c0ra), EC 3.6.1.-
   H2O + (1S,2R)-1-(2-amino-4-oxo-3,4,7,8-tetrahydropteridin-6-yl)-1,3-dihydroxypropan-2-yl phosphate ⇌ Phosphate + Dihydroneopterin  (c0ra)